One subsystem of Path2Models BMID000000140335, a genome-scale metabolic model of Prochlorococcus marinus (strain SARG / CCMP1375 / SS120): 4 reactions and 5 genes.
The model assigns no subsystems; reactions are grouped by the KEGG pathway of their KEGG reaction, so a group may be only a fragment of its pathway. Arrows are two-way because the pipeline did not curate directions.

- H(+) + beta-D-glucose 6-phosphate(2-) + ADP <=> ATP + D-glucopyranose in the intracellular. ATP:D-glucose 6-phosphotransferase (EC 2.7.1.1, 2.7.1.2), encoded by Pro1065.
- H2O + 1D-myo-inositol 3-phosphate(2-) <=> myo-inositol + phosphate in the intracellular. 1D-myo-Inositol 3-phosphate phosphohydrolase (EC 3.1.3.25), encoded by Pro0115 or Pro0937.
- H2O + dTDP-4-dehydro-6-deoxy-alpha-D-glucose <=> dTDP-alpha-D-glucose in the intracellular. dTDPglucose 4,6-hydro-lyase (EC 4.2.1.46), encoded by Pro1313.
- beta-D-glucose 6-phosphate(2-) <=> alpha-D-glucose 1-phosphate(2-) in the intracellular. alpha-D-Glucose 1-phosphate 1,6-phosphomutase (EC 5.4.2.2, 5.4.2.5), encoded by Pro0090.

Genes: Pro1065, Pro0115, Pro0937, Pro1313, Pro0090

Subsystem: Streptomycin biosynthesis